D-Glutamine and D-glutamate metabolism in Kozakia baliensis
Subsystem of KBase model GCF_001787335.1, a genome-scale metabolic model of Kozakia baliensis. It holds 3 reactions and 3 genes.
The model file names no subsystems; reactions are grouped by the subsystem or pathway that their identifiers have in BiGG, VMH, KEGG or MetaCyc, so a group may be only a fragment of its pathway.

1. UDP-N-acetylmuramate:L-alanine ligase (ADP-forming), EC 6.3.2.8
   ATP + L-Alanine + UDP-MurNAc -> ADP + Phosphate + H+ + UDP-N-acetylmuramoyl-L-alanine  (cytosol)
   Genes: A0U89_RS08275

2. UDP-N-acetylmuramoyl-L-alanine:D-glutamate ligase(ADP-forming), EC 6.3.2.9
   ATP + D-Glutamate + UDP-N-acetylmuramoyl-L-alanine -> ADP + Phosphate + H+ + UDP-N-acetylmuramoyl-L-alanyl-D-glutamate  (cytosol)
   Genes: A0U89_RS08260

3. glutamate racemase, EC 5.1.1.3
   L-Glutamate <-> D-Glutamate  (cytosol)
   Genes: A0U89_RS04440